One subsystem of 777.26 (emmamglass/PATHGENN), a genome-scale metabolic model of Coxiella burnetii: 3 reactions and 3 genes.
The model file names no subsystems; reactions are grouped by the subsystem or pathway that their identifiers have in BiGG, VMH, KEGG or MetaCyc, so a group may be only a fragment of its pathway.
The model names genes by KEGG entries, such as lmal:LM596_10890. These are probably homologs, not this organism's own genes.

1. D-Chiro-Inositol:Nad+ Oxidoreductase, EC 1.1.1.18, 1.1.1.369
   (+)-chiro-inositol + NAD <-> (2R,3R,4S,5S,6R)-2,3,4,5,6-pentahydroxycyclohexanone + NADH + H+  (cytosol)
   Genes: lmal:LM596_10890 or gog:C1280_01150

2. 1D-myo-Inositol 1-phosphate phosphohydrolase, EC 3.1.3.25
   Inositol 1-phosphate + H2O -> Phosphate + L-Inositol  (cytosol)
   Genes: cbs:COXBURSA331_A1280

3. 1D-myo-Inositol 4-phosphate phosphohydrolase, EC 3.1.3.25
   Inositol 4-phosphate + H2O -> Phosphate + L-Inositol  (cytosol)
   Genes: cbs:COXBURSA331_A1280

Genes: lmal:LM596_10890, gog:C1280_01150, cbs:COXBURSA331_A1280

Subsystem: Inositol phosphate metabolism